One subsystem of Pseudomonas fluorescens PfO-1 SEED model (ModelSEED/ProjectNotebooks), a genome-scale metabolic model of Pseudomonas fluorescens: 3 reactions and 6 genes.

1. rxn03898, EC 1.14.12.10
   NADPH + O2 + H+ + Benzoate => NADP + cis-1,2-dihydroxybenzoate  (cytosol)
   Genes: (peg.1370 and peg.1371) or (peg.2999 and peg.3000)

2. cis-1,2-dihydroxycyclohexa-3,5-diene-1-carboxylate:NAD+, EC 1.3.1.25
   NAD + cis-1,2-dihydroxybenzoate => NADH + CO2 + Catechol  (cytosol)
   Genes: peg.1418 or peg.2997

3. benzoate 1,2-dioxygenase, EC 1.14.12.10
   NADH + O2 + H+ + Benzoate => NAD + cis-1,2-dihydroxybenzoate  (cytosol)
   Genes: (peg.1370 and peg.1371) or (peg.2999 and peg.3000)

Subsystem: Benzoate degradation